Nucleotide metabolism - Naumovozyma dairenensis
KEGG pathway ndi01232
Organism: Naumovozyma dairenensis (Eukaryotes > Fungi > Ascomycetes > Saccharomycetes)
The steps and any description are KEGG's general ones. This genome's genes are matched to them by orthology.
Class: Pathway map

Deoxyribonucleotide biosynthesis, ADP/GDP/CDP/UDP => dATP/dGTP/dCTP/dUTP (module M00053, complete in this genome)
1) ADP => dADP. dADP + Thioredoxin disulfide + H2O <=> Thioredoxin + ADP (R02017, EC 1.17.4.1). Catalysed by ribonucleoside-diphosphate reductase subunit M1: NDAI0A02440 (NDAI_0A02440), NDAI0E04890 (NDAI_0E04890); ribonucleoside-diphosphate reductase subunit M2: NDAI0C02780 (NDAI_0C02780), NDAI0D01950 (NDAI_0D01950).
2) dADP <=> dATP. ATP + dADP <=> ADP + dATP (R01137, EC 2.7.4.6). Catalysed by nucleoside-diphosphate kinase: NDAI0C00520 (NDAI_0C00520).
3) New starting compound: GDP => dGDP. dGDP + Thioredoxin disulfide + H2O <=> GDP + Thioredoxin (R02019, EC 1.17.4.1). Catalysed by ribonucleoside-diphosphate reductase subunit M1: NDAI0A02440, NDAI0E04890; ribonucleoside-diphosphate reductase subunit M2: NDAI0C02780, NDAI0D01950.
4) dGDP <=> dGTP. ATP + dGDP <=> ADP + dGTP (R01857, EC 2.7.4.6). Catalysed by nucleoside-diphosphate kinase: NDAI0C00520.
5) New starting compound: CDP => dCDP. dCDP + Thioredoxin disulfide + H2O <=> Thioredoxin + CDP (R02024, EC 1.17.4.1). Catalysed by ribonucleoside-diphosphate reductase subunit M1: NDAI0A02440, NDAI0E04890; ribonucleoside-diphosphate reductase subunit M2: NDAI0C02780, NDAI0D01950.
6) dCDP <=> dCTP. ATP + dCDP <=> ADP + dCTP (R02326, EC 2.7.4.6). Catalysed by nucleoside-diphosphate kinase: NDAI0C00520.
7) New starting compound: UDP <=> dUDP. dUDP + Thioredoxin disulfide + H2O <=> Thioredoxin + UDP (R02018, EC 1.17.4.1). Catalysed by ribonucleoside-diphosphate reductase subunit M1: NDAI0A02440, NDAI0E04890; ribonucleoside-diphosphate reductase subunit M2: NDAI0C02780, NDAI0D01950.
8) dUDP <=> dUTP. ATP + dUDP <=> ADP + dUTP (R02331, EC 2.7.4.6). Catalysed by nucleoside-diphosphate kinase: NDAI0C00520.

Pyrimidine deoxyribonucleotide biosynthesis, UDP => dTTP (module M00938, complete in this genome)
1) UDP <=> dUDP. Reaction R02018 (NDAI0A02440, NDAI0E04890, NDAI0C02780, NDAI0D01950), as in step 7 of module M00053.
2) dUDP <=> dUTP. Reaction R02331 (NDAI0C00520), as in step 8 of module M00053.
3) dUTP => dUMP. dUTP + H2O <=> dUMP + Diphosphate (R02100, EC 3.6.1.23). Catalysed by dUTP diphosphatase: NDAI0A03780 (NDAI_0A03780).
4) dUMP => dTMP. dUMP + 5,10-Methylenetetrahydrofolate <=> Dihydrofolate + dTMP (R02101, EC 2.1.1.45). Catalysed by thymidylate synthase: NDAI0F00450 (NDAI_0F00450).
5) dTMP => dTDP. ATP + dTMP <=> ADP + dTDP (R02094, EC 2.7.4.9). Catalysed by dTMP kinase: NDAI0D01420 (NDAI_0D01420).
6) dTDP <=> dTTP. ATP + dTDP <=> ADP + dTTP (R02093, EC 2.7.4.6). Catalysed by nucleoside-diphosphate kinase: NDAI0C00520.

Adenine ribonucleotide biosynthesis, IMP => ADP,ATP (module M00049, complete in this genome)
1) IMP => N6-(1,2-Dicarboxyethyl)-AMP. GTP + IMP + L-Aspartate <=> GDP + Orthophosphate + N6-(1,2-Dicarboxyethyl)-AMP (R01135, EC 6.3.4.4). Catalysed by adenylosuccinate synthase: NDAI0F03730 (NDAI_0F03730).
2) N6-(1,2-Dicarboxyethyl)-AMP => AMP. N6-(1,2-Dicarboxyethyl)-AMP <=> Fumarate + AMP (R01083, EC 4.3.2.2). Catalysed by adenylosuccinate lyase: NDAI0J01950 (NDAI_0J01950).
3) AMP <=> ADP. ATP + AMP <=> 2 ADP (R00127, EC 2.7.4.3). Catalysed by adenylate kinase: NDAI0C04950 (NDAI_0C04950); adenylate kinase: NDAI0A01910 (NDAI_0A01910). Alternatively: Nucleoside triphosphate + AMP <=> NDP + ADP (R00333, EC 2.7.4.10). Catalysed by nucleoside-triphosphate--adenylate kinase: NDAI0B02260 (NDAI_0B02260).
4) ADP <=> ATP. ATP + NDP <=> ADP + Nucleoside triphosphate (R00331, EC 2.7.4.6). Catalysed by nucleoside-diphosphate kinase: NDAI0C00520.

Guanine ribonucleotide biosynthesis, IMP => GDP,GTP (module M00050, complete in this genome)
1) IMP => Xanthosine 5'-phosphate. IMP + NAD+ + H2O <=> Xanthosine 5'-phosphate + NADH + H+ (R01130, EC 1.1.1.205). Catalysed by IMP dehydrogenase: NDAI0D04740 (NDAI_0D04740).
2) Xanthosine 5'-phosphate => GMP. ATP + Xanthosine 5'-phosphate + Ammonia <=> AMP + Diphosphate + GMP (R01230, EC 6.3.5.2). Catalysed by GMP synthase (glutamine-hydrolysing): NDAI0E00860 (NDAI_0E00860). Alternatively: ATP + Xanthosine 5'-phosphate + L-Glutamine + H2O <=> AMP + Diphosphate + GMP + L-Glutamate (R01231, EC 6.3.5.2). Catalysed by GMP synthase (glutamine-hydrolysing): NDAI0E00860.
3) GMP <=> GDP. ATP + GMP <=> ADP + GDP (R00332, EC 2.7.4.8). Catalysed by guanylate kinase: NDAI0H01850 (NDAI_0H01850).
4) GDP <=> GTP. ATP + GDP <=> ADP + GTP (R00330, EC 2.7.4.6). Catalysed by nucleoside-diphosphate kinase: NDAI0C00520.

Pyrimidine ribonucleotide biosynthesis, UMP => UDP/UTP,CDP/CTP (module M00052, complete in this genome)
1) UMP <=> UDP. ATP + UMP <=> ADP + UDP (R00158, EC 2.7.4.14). Catalysed by UMP-CMP kinase: NDAI0C00140 (NDAI_0C00140).
2) UDP <=> UTP. ATP + UDP <=> ADP + UTP (R00156, EC 2.7.4.6). Catalysed by nucleoside-diphosphate kinase: NDAI0C00520.
3) UTP => CTP. ATP + UTP + Ammonia <=> ADP + Orthophosphate + CTP (R00571, EC 6.3.4.2). Catalysed by CTP synthase: NDAI0J00630 (NDAI_0J00630). Alternatively: ATP + UTP + L-Glutamine + H2O <=> ADP + Orthophosphate + CTP + L-Glutamate (R00573, EC 6.3.4.2). Catalysed by CTP synthase: NDAI0J00630.
4) CTP <=> CDP. ATP + CDP <=> ADP + CTP (R00570, EC 2.7.4.6). Catalysed by nucleoside-diphosphate kinase: NDAI0C00520.

Guanine ribonucleotide degradation, GMP => Urate (module M00959, partly present)
1) GMP => Guanosine. Reaction R01227. No gene is listed for this step.
2) Guanosine <=> Guanine. Guanosine + Orthophosphate <=> Guanine + alpha-D-Ribose 1-phosphate (R02147, EC 2.4.2.1). Catalysed by purine-nucleoside phosphorylase: NDAI0D00640 (NDAI_0D00640).
3) Guanine => Xanthine. Guanine + H2O <=> Xanthine + Ammonia (R01676, EC 3.5.4.3). Catalysed by guanine deaminase: NDAI0H04000 (NDAI_0H04000).
4) Xanthine => Urate. Reaction R02103 or R02107. No gene is listed for this step.

Further reactions
* AMP => IMP. AMP + H2O <=> IMP + Ammonia (R00181, EC 3.5.4.6). Catalysed by AMP deaminase: NDAI0C00780 (NDAI_0C00780).
* IMP => Inosine. IMP + H2O <=> Inosine + Orthophosphate (R01126, EC 3.1.3.99, 3.1.3.-). Catalysed by IMP and pyridine-specific 5'-nucleotidase: NDAI0C01230 (NDAI_0C01230).
* Inosine <=> Hypoxanthine. Inosine + Orthophosphate <=> Hypoxanthine + alpha-D-Ribose 1-phosphate (R01863, EC 2.4.2.1). Catalysed by purine-nucleoside phosphorylase: NDAI0D00640.
* ADP => AMP. ADP + H2O <=> AMP + Orthophosphate (R00122, EC 3.6.1.5). Catalysed by Golgi apyrase: NDAI0A08280 (NDAI_0A08280).
* Adenine <=> AMP. AMP + Diphosphate <=> Adenine + 5-Phospho-alpha-D-ribose 1-diphosphate (R00190, EC 2.4.2.7). Catalysed by adenine phosphoribosyltransferase: NDAI0C00900 (NDAI_0C00900).
* Adenine => Hypoxanthine. Adenine + H2O <=> Hypoxanthine + Ammonia (R01244, EC 3.5.4.2). Catalysed by adenine deaminase: NDAI0F03170 (NDAI_0F03170).
* Hypoxanthine => IMP. IMP + Diphosphate <=> Hypoxanthine + 5-Phospho-alpha-D-ribose 1-diphosphate (R01132, EC 2.4.2.8). Catalysed by hypoxanthine phosphoribosyltransferase: NDAI0A04270 (NDAI_0A04270).
* GDP => GMP. GDP + H2O <=> GMP + Orthophosphate (R00328, EC 3.6.1.5). Catalysed by Golgi apyrase: NDAI0A08280.
* dGMP => Deoxyguanosine. dGMP + H2O <=> Deoxyguanosine + Orthophosphate (R01968, EC 3.1.3.89). Catalysed by 5'-deoxynucleotidase: NDAI0F02070 (NDAI_0F02070), NDAI0I01370 (NDAI_0I01370).
* Deoxyguanosine <=> Guanine. Deoxyguanosine + Orthophosphate <=> Guanine + 2-Deoxy-D-ribose 1-phosphate (R01969, EC 2.4.2.1). Catalysed by purine-nucleoside phosphorylase: NDAI0D00640.
* Guanine => GMP. GMP + Diphosphate <=> Guanine + 5-Phospho-alpha-D-ribose 1-diphosphate (R01229, EC 2.4.2.8). Catalysed by hypoxanthine phosphoribosyltransferase: NDAI0A04270.
* dGMP <=> dGDP. ATP + dGMP <=> ADP + dGDP (R02090, EC 2.7.4.8). Catalysed by guanylate kinase: NDAI0H01850.
* CDP => CMP. CDP + H2O <=> CMP + Orthophosphate (R00514, EC 3.6.1.5). Catalysed by Golgi apyrase: NDAI0A08280.
* Cytosine => Uracil. Cytosine + H2O <=> Uracil + Ammonia (R00974, EC 3.5.4.1). Catalysed by cytosine/creatinine deaminase: NDAI0A05210 (NDAI_0A05210).
* Uracil => UMP. UMP + Diphosphate <=> Uracil + 5-Phospho-alpha-D-ribose 1-diphosphate (R00966, EC 2.4.2.9). Catalysed by uracil phosphoribosyltransferase: NDAI0B04450 (NDAI_0B04450), NDAI0F03070 (NDAI_0F03070).
* Uridine => UMP. ATP + Uridine <=> ADP + UMP (R00964, EC 2.7.1.48). Catalysed by uridine kinase: NDAI0A05870 (NDAI_0A05870), NDAI0K01700 (NDAI_0K01700).
* Uridine => UMP. GTP + Uridine <=> GDP + UMP (R00968, EC 2.7.1.48). Catalysed by uridine kinase: NDAI0A05870, NDAI0K01700.
* Uridine => Uracil. Uridine + H2O <=> Uracil + D-Ribose (R01080, EC 3.2.2.3). Catalysed by uridine nucleosidase: NDAI0A04260 (NDAI_0A04260).
* Cytidine => CMP. ATP + Cytidine <=> ADP + CMP (R00513, EC 2.7.1.48). Catalysed by uridine kinase: NDAI0A05870, NDAI0K01700.
* CMP <=> CDP. ATP + CMP <=> ADP + CDP (R00512, EC 2.7.4.14). Catalysed by UMP-CMP kinase: NDAI0C00140.
* Cytidine => CMP. GTP + Cytidine <=> GDP + CMP (R00517, EC 2.7.1.48). Catalysed by uridine kinase: NDAI0A05870, NDAI0K01700.
* Cytidine => Uridine. Cytidine + H2O <=> Uridine + Ammonia (R01878, EC 3.5.4.5). Catalysed by cytidine deaminase: NDAI0G02240 (NDAI_0G02240).
* dCMP => dUMP. dCMP + H2O <=> dUMP + Ammonia (R01663, EC 3.5.4.12). Catalysed by dCMP deaminase: NDAI0G02790 (NDAI_0G02790).
* dUMP => dUDP. ATP + dUMP <=> ADP + dUDP (R02098, EC 2.7.4.9). Catalysed by dTMP kinase: NDAI0D01420.
* dUMP => Deoxyuridine. dUMP + H2O <=> Deoxyuridine + Orthophosphate (R02102, EC 3.1.3.89). Catalysed by 5'-deoxynucleotidase: NDAI0F02070, NDAI0I01370.
* dCMP => Deoxycytidine. dCMP + H2O <=> Deoxycytidine + Orthophosphate (R01664, EC 3.1.3.89). Catalysed by 5'-deoxynucleotidase: NDAI0F02070, NDAI0I01370.
* dCMP <=> dCDP. ATP + dCMP <=> ADP + dCDP (R01665, EC 2.7.4.14). Catalysed by UMP-CMP kinase: NDAI0C00140.
* Deoxycytidine => Deoxyuridine. Deoxycytidine + H2O <=> Deoxyuridine + Ammonia (R02485, EC 3.5.4.5). Catalysed by cytidine deaminase: NDAI0G02240.
* dTMP => Thymidine. dTMP + H2O <=> Thymidine + Orthophosphate (R01569, EC 3.1.3.89). Catalysed by 5'-deoxynucleotidase: NDAI0F02070, NDAI0I01370.
* dTDP => dTMP. dTDP + H2O <=> dTMP + Orthophosphate (R02092, EC 3.6.1.5). Catalysed by Golgi apyrase: NDAI0A08280.
* dTTP => dTDP. dTTP + H2O <=> dTDP + Orthophosphate (R02095, EC 3.6.1.5). Catalysed by Golgi apyrase: NDAI0A08280.
* dTTP => dTMP. dTTP + H2O <=> dTMP + Diphosphate (R11323, EC 3.6.1.-). Catalysed by nucleoside triphosphate pyrophosphatase: NDAI0B04270 (NDAI_0B04270).
* Adenosine <=> AMP. ATP + Adenosine <=> ADP + AMP (R00185, EC 2.7.1.20). Catalysed by adenosine kinase: NDAI0D00320 (NDAI_0D00320).
* Adenosine <=> Adenine. Adenosine + Orthophosphate <=> Adenine + alpha-D-Ribose 1-phosphate (R01561, EC 2.4.2.1). Catalysed by purine-nucleoside phosphorylase: NDAI0D00640.
* Xanthine => Xanthosine 5'-phosphate. Xanthosine 5'-phosphate + Diphosphate <=> Xanthine + 5-Phospho-alpha-D-ribose 1-diphosphate (R02142, EC 2.4.2.8). Catalysed by hypoxanthine phosphoribosyltransferase: NDAI0A04270.
* Xanthosine <=> Xanthine. Xanthosine + Orthophosphate <=> Xanthine + alpha-D-Ribose 1-phosphate (R02297, EC 2.4.2.1). Catalysed by purine-nucleoside phosphorylase: NDAI0D00640.
* ATP => ADP. ATP + H2O <=> ADP + Orthophosphate (R00086, EC 3.6.1.5). Catalysed by Golgi apyrase: NDAI0A08280.
* GTP => GDP. GTP + H2O <=> GDP + Orthophosphate (R00335, EC 3.6.1.5). Catalysed by Golgi apyrase: NDAI0A08280.
* UTP => UDP. UTP + H2O <=> UDP + Orthophosphate (R00159, EC 3.6.1.5). Catalysed by Golgi apyrase: NDAI0A08280.
* UTP => UMP. UTP + H2O <=> UMP + Diphosphate (R00662, EC 3.6.1.-). Catalysed by nucleoside triphosphate pyrophosphatase: NDAI0B04270.
* CTP => CMP. CTP + H2O <=> CMP + Diphosphate (R00515, EC 3.6.1.-). Catalysed by nucleoside triphosphate pyrophosphatase: NDAI0B04270.
* CTP => CDP. CTP + H2O <=> CDP + Orthophosphate (R00569, EC 3.6.1.5). Catalysed by Golgi apyrase: NDAI0A08280.
* XTP => Xanthosine 5'-phosphate. XTP + H2O <=> Xanthosine 5'-phosphate + Diphosphate (R02720, EC 3.6.1.66). Catalysed by XTP/dITP diphosphohydrolase: NDAI0D01490 (NDAI_0D01490).
* dIDP <=> dITP. ATP + dIDP <=> ADP + dITP (R03530, EC 2.7.4.6). Catalysed by nucleoside-diphosphate kinase: NDAI0C00520.
* dITP => 2'-Deoxyinosine 5'-phosphate. dITP + H2O <=> 2'-Deoxyinosine 5'-phosphate + Diphosphate (R03531, EC 3.6.1.66). Catalysed by XTP/dITP diphosphohydrolase: NDAI0D01490.
* 2'-Deoxyinosine 5'-phosphate => Deoxyinosine. 2'-Deoxyinosine 5'-phosphate + H2O <=> Deoxyinosine + Orthophosphate (R12958, EC 3.1.3.89). Catalysed by 5'-deoxynucleotidase: NDAI0F02070, NDAI0I01370.
* Deoxyinosine <=> Hypoxanthine. Deoxyinosine + Orthophosphate <=> Hypoxanthine + 2-Deoxy-D-ribose 1-phosphate (R02748, EC 2.4.2.1). Catalysed by purine-nucleoside phosphorylase: NDAI0D00640.
* ITP => IDP. ITP + H2O <=> IDP + Orthophosphate (R00719, EC 3.6.1.5). Catalysed by Golgi apyrase: NDAI0A08280.
* IDP <=> ITP. ATP + IDP <=> ADP + ITP (R00722, EC 2.7.4.6). Catalysed by nucleoside-diphosphate kinase: NDAI0C00520.
* IDP => IMP. IDP + H2O <=> IMP + Orthophosphate (R00961, EC 3.6.1.5). Catalysed by Golgi apyrase: NDAI0A08280.
* dAMP <=> dADP. ATP + dAMP <=> ADP + dADP (R01547, EC 2.7.4.3). Catalysed by adenylate kinase: NDAI0C04950; adenylate kinase: NDAI0A01910.
* dAMP => Deoxyadenosine. dAMP + H2O <=> Deoxyadenosine + Orthophosphate (R02088, EC 3.1.3.89). Catalysed by 5'-deoxynucleotidase: NDAI0F02070, NDAI0I01370.
* Deoxyadenosine <=> Adenine. Deoxyadenosine + Orthophosphate <=> Adenine + 2-Deoxy-D-ribose 1-phosphate (R02557, EC 2.4.2.1). Catalysed by purine-nucleoside phosphorylase: NDAI0D00640.

Modules complete in this genome
* Adenine ribonucleotide biosynthesis, IMP => ADP,ATP (M00049)
* Guanine ribonucleotide biosynthesis, IMP => GDP,GTP (M00050)
* Pyrimidine ribonucleotide biosynthesis, UMP => UDP/UTP,CDP/CTP (M00052)
* Deoxyribonucleotide biosynthesis, ADP/GDP/CDP/UDP => dATP/dGTP/dCTP/dUTP (M00053)
* Pyrimidine deoxyribonucleotide biosynthesis, UDP => dTTP (M00938)
